Prostaglandin biosynthesis in Homo sapiens
Subsystem of blankName (saracardoso/Metabolic_Models), a genome-scale metabolic model of Homo sapiens. It holds 61 reactions and 39 genes.

1. MAR01305, EC 1.14.99.1
   arachidonate + 2 O2 => prostaglandin G2  (endoplasmic reticulum)
   Genes: PTGS2 or PTGS1
   Evidence: PMID 4521806, 4776443 Closed in the default model.

2. MAR01307, EC 1.14.99.1
   2 H+ + prostaglandin G2 => H2O + prostaglandin H2  (endoplasmic reticulum)
   Genes: PTGS2 or PTGS1
   Evidence: PMID 4514999 Closed in the default model.

3. MAR01308, EC 5.3.99.4
   prostaglandin H2 => prostaglandin I2  (endoplasmic reticulum)
   Genes: PTGIS
   Evidence: PMID 15115769

4. MAR01310
   6-oxo-prostaglandin F1alpha <=> H2O + prostaglandin I2  (endoplasmic reticulum)
   Evidence: PMID 10534257

5. MAR01313, EC 5.3.99.5
   prostaglandin H2 => thromboxane A2  (endoplasmic reticulum)
   Genes: TBXAS1
   Evidence: PMID 7925341, 11465543

6. MAR01315
   H2O + thromboxane A2 <=> thromboxane B2  (endoplasmic reticulum)

7. NAD Dependent 11-Hydroxythromboxane B2 Dehydrogenase (MAR01317)
   11-dehydro-thromboxane B2 + H+ + NADH <=> NAD+ + thromboxane B2  (cytosol)

8. MAR01319
   6-oxo-prostaglandin E1 + H+ + NADH <=> 6-oxo-prostaglandin F1alpha + NAD+  (cytosol)

9. MAR01318
   6-oxo-prostaglandin F1alpha => H2O + prostaglandin I2  (cytosol) Closed in the default model.

10. MAR01320
   6-oxo-prostaglandin F1alpha + 2 H+ + 2 NADH <=> H2O + 2 NAD+ + prostaglandin F1alpha  (cytosol)

11. MAR01321, EC 4.2.1.-
   H2O + prostaglandin A2 => prostaglandin E2  (cytosol)
   Genes: RPP14 or SCARF2
   Evidence: PMID 10200320, 234423 Closed in the default model.

12. MAR01324
   H2O + prostaglandin B2 <=> prostaglandin E2  (cytosol)
   Evidence: PMID 11447235

13. MAR01341, EC 3.1.-.-
   H2O + prostaglandin-PGE2-glyceryl ester <=> glycerol + H+ + prostaglandin E2  (cytosol)
   Evidence: PMID 11447235

14. MAR01342, EC 3.1.-.-
   H2O + prostaglandin-PGE2-1-glyceryl ester <=> glycerol + H+ + prostaglandin E2  (cytosol)
   Evidence: PMID 11447235

15. MAR01343, EC 3.1.-.-
   H2O + prostaglandin-PGE2-3-glyceryl ester <=> glycerol + H+ + prostaglandin E2  (cytosol)
   Evidence: PMID 11447235

16. MAR01347, EC 3.5.1.99
   2-arachidonoylglycerol + H2O <=> arachidonate + glycerol + H+  (cytosol)
   Genes: FAAH
   Evidence: PMID 12023533, 11585048

17. MAR01346, EC 3.5.1.99
   arachidonate + ethanolamine => anandamide + H2O  (cytosol)
   Genes: FAAH
   Evidence: PMID 11585048, 12023533, 12060782, 11585048

18. MAR01364
   arachidonate + O2- => 12-peroxy-(5Z,8Z,10E,14Z)-eicosatetraenoate + H+  (cytosol)
   Evidence: PMID 2123555 Closed in the default model.

19. MAR01365
   12-peroxy-(5Z,8Z,10E,14Z)-eicosatetraenoate + ascorbate + O2 => 11,15-cyclo-12,14-cycloperoxy-8-hydroperoxy-(5Z,9E)-eicosadienoate + monodehydroascorbate  (cytosol)
   Evidence: PMID 2123555

20. MAR01366
   11,15-cyclo-12,14-cycloperoxy-8-hydroperoxy-(5Z,9E)-eicosadienoate + 4 H+ <=> 11,15-cyclo-8,12,14-trihydroxy-(5Z,9E)-eicosadienoic acid + H2O  (cytosol)
   Evidence: PMID 2123555

21. MAR01322, EC 5.3.-.-
   prostaglandin A2 => prostaglandin C2  (cytosol)
   Evidence: PMID 234423 Closed in the default model.

22. MAR01323, EC 5.3.3.9
   prostaglandin B2 => prostaglandin C2  (cytosol)
   Evidence: PMID 234423 Closed in the default model.

23. MAR01328
   15-keto-prostaglandin F2alpha + H+ + NADH <=> NAD+ + prostaglandin F2alpha  (cytosol)

24. MAR01325, EC 1.1.1.188
   NAD+ + prostaglandin F2alpha => H+ + NADH + prostaglandin H2  (cytosol)
   Genes: AKR1C3 Closed in the default model.

25. MAR01312, EC 5.3.99.3
   prostaglandin H2 => prostaglandin E2  (cytosol)
   Genes: PTGES3 or PTGES2 or PTGES
   Evidence: PMID 10922363 Closed in the default model.

26. MAR01330, EC 5.3.99.2
   prostaglandin H2 => prostaglandin D2  (cytosol)
   Genes: PTGDS or HPGDS Closed in the default model.

27. MAR01329, EC 1.1.1.188
   H+ + NADPH + prostaglandin D2 => NADP+ + prostaglandin F2alpha  (cytosol)
   Genes: AKR1C3 Closed in the default model.

28. MAR01326, EC 1.1.1.188
   NADP+ + prostaglandin F2alpha => H+ + NADPH + prostaglandin H2  (cytosol)
   Genes: AKR1C3
   Evidence: PMID 12543809, 7948008 Closed in the default model.

29. MAR01339, EC 5.3.99.5
   12(S)-HHT + H+ + malonic-dialdehyde <=> prostaglandin H2  (cytosol)
   Genes: TBXAS1
   Evidence: PMID 6812567, 6440597, 11097184, 6440597

30. MAR01327, EC 1.1.1.184, 1.1.1.189
   NADP+ + prostaglandin F2alpha => H+ + NADPH + prostaglandin E2  (cytosol)
   Genes: DHRS4 or CBR1 or CBR3 or AKR1C3 Closed in the default model.

31. MAR01334
   15-deoxy-PGD2 + H2O <=> prostaglandin D2  (cytosol)
   Evidence: PMID 8521498, 11786541

32. MAR01336
   15-dehydro-prostaglandin D2 + H+ + NADPH <=> NADP+ + prostaglandin D2  (cytosol)

33. MAR01338
   15-deoxy-delta-12,14-PGD2 + H2O <=> prostaglandin D2  (cytosol)

34. MAR01383
   9-deoxy-delta12-PGD2 + H2O <=> 2 H+ + prostaglandin D2  (cytosol)
   Evidence: PMID 9755286

35. MAR01333
   H2O + prostaglandin J2 <=> prostaglandin D2  (endoplasmic reticulum)
   Evidence: PMID 9755286, 10200320, 10200320, 11786541, 8521498, 8521498, 11786541

36. MAR01335
   delta-12-prostaglandin J2 + H2O => prostaglandin D2  (endoplasmic reticulum)
   Evidence: PMID 9755286 Closed in the default model.

37. MAR01337
   13,14-dihydro-15-keto-PGD2 <=> 15-dehydro-prostaglandin D2 + 2 H+  (cytosol)

38. MAR01344, EC 1.1.1.141
   15-oxo-prostaglandin E2-glyceryl ester + H+ + NADPH <=> NADP+ + prostaglandin-PGE2-glyceryl ester  (cytosol)
   Genes: HPGD

39. MAR01345
   H2O + prostaglandin-PGB2-glyceryl ester <=> prostaglandin-PGE2-glyceryl ester  (cytosol)
   Evidence: PMID 11447235

40. MAR01350, EC 1.14.99.1
   2-arachidonoylglycerol + O2 => 12-hydroperoxyeicosatetraenoate-glyceryl-ester  (cytosol)
   Genes: PTGS2 or PTGS1
   Evidence: PMID 12244105

41. MAR01370, EC 2.5.1.18
   GSH + prostaglandin A2 <=> S-(PGA2)-glutathione  (cytosol)
   Genes: MGST1 or GSTO2 or GSTP1 or MGST2 or GSTT2 or GSTZ1 or GSTT2B or GSTM1 or GSTM5 or GSTM3 or MGST3 or PTGES or GSTO1 or HPGDS or GSTM4 or GSTA4 or GSTA3 or GSTA5 or GSTK1 or GSTM2 or GSTA1 or GSTA2
   Evidence: PMID 9755286

42. MAR01374
   15-deoxy-delta-12,14-PGJ2 + H2O <=> delta-12-prostaglandin J2  (cytosol)

43. MAR01373
   delta-12-prostaglandin J2 <=> prostaglandin J2  (cytosol)

44. MAR01332
   H2O + prostaglandin J2 => prostaglandin D2  (cytosol)
   Evidence: PMID 9755286, 10200320, 10200320, 11786541, 8521498, 8521498, 11786541 Closed in the default model.

45. MAR01367, EC 1.1.1.188, 2.5.1.18
   GSH + prostaglandin J2 <=> S-(PGJ2)-glutathione  (cytosol)
   Genes: MGST1 or GSTO2 or GSTP1 or MGST2 or GSTT2 or GSTZ1 or GSTT2B or GSTM1 or GSTM5 or GSTM3 or MGST3 or PTGES or GSTO1 or HPGDS or GSTM4 or GSTA4 or GSTA3 or GSTA5 or AKR1C3 or GSTK1 or GSTM2 or GSTA1 or GSTA2
   Evidence: PMID 9755286, 9755286

46. MAR01375
   15-deoxy-prostaglandin J2 + H2O <=> prostaglandin J2  (cytosol)
   Evidence: PMID 10200320, 8521498, 11786541

47. MAR01379, EC 2.5.1.18
   delta-12-prostaglandin J2 + GSH <=> S-(9-deoxy-delta9,12-PGD2)-glutathione  (cytosol)
   Genes: MGST1 or GSTO2 or GSTP1 or MGST2 or GSTT2 or GSTZ1 or GSTT2B or GSTM1 or GSTM5 or GSTM3 or MGST3 or PTGES or GSTO1 or HPGDS or GSTM4 or GSTA4 or GSTA3 or GSTA5 or GSTK1 or GSTM2 or GSTA1 or GSTA2
   Evidence: PMID 9755286

48. MAR01382, EC 1.1.1.188
   H+ + NADPH + S-(9-deoxy-delta9,12-PGD2)-glutathione <=> NADP+ + S-(11-OH-9-deoxy-delta9,12-PGD2)-glutathione  (cytosol)
   Genes: AKR1C3
   Evidence: PMID 9755286

49. MAR01376
   15-deoxy-prostaglandin J2 + H2O => delta-12-prostaglandin J2  (cytosol)
   Evidence: PMID 11786541, 8521498, 11786541, 8521498 Closed in the default model.

50. MAR01384, EC 2.5.1.18
   9-deoxy-delta12-PGD2 + GSH <=> S-(9-deoxy-delta12-PGD2)-glutathione  (cytosol)
   Genes: MGST1 or GSTO2 or GSTP1 or MGST2 or GSTT2 or GSTZ1 or GSTT2B or GSTM1 or GSTM5 or GSTM3 or MGST3 or PTGES or GSTO1 or HPGDS or GSTM4 or GSTA4 or GSTA3 or GSTA5 or GSTK1 or GSTM2 or GSTA1 or GSTA2
   Evidence: PMID 9755286

51. MAR01387, EC 1.1.1.188
   H+ + NADPH + S-(9-deoxy-delta12-PGD2)-glutathione <=> NADP+ + S-(11-hydroxy-9-deoxy-delta12-PGD2)-glutathione  (cytosol)
   Genes: AKR1C3
   Evidence: PMID 9755286

52. MAR01388, EC 1.13.11.33
   dihomo-gamma-linolenate + O2 => 15-HpETrE  (cytosol)
   Genes: ALOX15 or ALOX15B

53. MAR01389
   15(S)-HETrE + H2O <=> 15-HpETrE + 2 H+  (cytosol)
   Evidence: PMID 10617998, 1329675

54. MAR01390, EC 1.14.99.1
   dihomo-gamma-linolenate + 2 O2 => prostaglandin G1  (cytosol)
   Genes: PTGS2 or PTGS1
   Evidence: PMID 9115911, 9732298

55. MAR01391, EC 1.14.99.1
   dihomo-gamma-linolenate + 2 O2 => prostaglandin G1  (endoplasmic reticulum)
   Genes: PTGS2 or PTGS1
   Evidence: PMID 9115911, 9732298

56. MAR01393, EC 1.14.99.1
   2 H+ + prostaglandin G1 <=> H2O + prostaglandin H1  (endoplasmic reticulum)
   Genes: PTGS2 or PTGS1

57. MAR01395, EC 4.2.1.-
   H2O + prostaglandin A1 => prostaglandin E1  (cytosol)
   Genes: RPP14 or SCARF2
   Evidence: PMID 234423 Closed in the default model.

58. MAR01394, EC 5.3.99.3
   prostaglandin E1 <=> prostaglandin H1  (cytosol)
   Genes: PTGES3 or PTGES2 or PTGES
   Evidence: PMID 9732298, 9115911

59. MAR01398, EC 2.5.1.18
   GSH + prostaglandin A1 <=> S-(PGA1)-glutathione  (cytosol)
   Genes: MGST1 or GSTO2 or GSTP1 or MGST2 or GSTT2 or GSTZ1 or GSTT2B or GSTM1 or GSTM5 or GSTM3 or MGST3 or PTGES or GSTO1 or HPGDS or GSTM4 or GSTA4 or GSTA3 or GSTA5 or GSTK1 or GSTM2 or GSTA1 or GSTA2
   Evidence: PMID 9755286

60. MAR01401, EC 5.3.3.9
   prostaglandin A1 => prostaglandin C1  (cytosol)
   Evidence: PMID 234423 Closed in the default model.

61. MAR01402, EC 5.3.3.9
   prostaglandin B1 => prostaglandin C1  (cytosol)
   Evidence: PMID 234423 Closed in the default model.

Genes: PTGS2, PTGS1, PTGIS, PTGES3, PTGES2, PTGES, TBXAS1, RPP14, SCARF2, AKR1C3, DHRS4, CBR1, CBR3, PTGDS, HPGDS, HPGD, FAAH, MGST1, GSTO2, GSTP1, MGST2, GSTT2, GSTZ1, GSTT2B, GSTM1, GSTM5, GSTM3, MGST3, GSTO1, GSTM4, GSTA4, GSTA3, GSTA5, GSTK1, GSTM2, GSTA1, GSTA2, ALOX15, ALOX15B